One subsystem of AGORA2 Staphylococcus aureus M0663, a genome-scale metabolic model of Staphylococcus aureus M0663, version 2.01: 5 reactions and 4 genes.

1. Propanoate:CoA ligase (AMP-forming) irreversible
   ATP + H+ + Propionate => Propinol adenylate + Diphosphate  (cytosol)
   Genes: B459_RS16175

2. Propinol Adenylate:Coa Ligase (AMP-Forming) Ec:6.2.1.17 Ec:6.2.1.1
   Propinol adenylate + CoA <=> AMP + H+ + Propanoyl-CoA  (cytosol)
   Genes: B459_RS16175
   MetaNetX MNXR5630

3. ATP:(R)-Glycerate 3-Phosphotransferase Ec:2.7.1.31
   ATP + D-glycerate => 3-Phospho-D-glycerate + ADP + H+  (cytosol)
   Genes: B459_RS11160 or B459_RS07965
   MetaNetX MNXR2756

4. Isocitrate:NADP+ Oxidoreductase (Decarboxylating) Ec:1.1.1.42
   Isocitrate + NADP+ <=> oxalatosuccinate(3-) + H+ + NADPH  (cytosol)
   Genes: B459_RS15985
   KEGG R01899; MetaNetX MNXR105340

5. Oxalosuccinate:NADP+ Oxidoreductase (Decarboxylating) Ec:1.1.1.42
   oxalatosuccinate(3-) + H+ => 2-Oxoglutarate + CO2  (cytosol)
   Genes: B459_RS15985
   KEGG R00268; MetaNetX MNXR105305

Genes: B459_RS15985, B459_RS16175, B459_RS11160, B459_RS07965

Subsystem: Unassigned